Cysteine and methionine metabolism in Lactobacillus casei (strain LC2W)
Subsystem of Path2Models BMID000000142054, a genome-scale metabolic model of Lactobacillus casei (strain LC2W). It holds 21 reactions and 23 genes.
The model assigns no subsystems; reactions are grouped by the KEGG pathway of their KEGG reaction, so a group may be only a fragment of its pathway. Arrows are two-way because the pipeline did not curate directions.

- ATP + L-aspartate(1-) ⇌ 4-phosphonato-L-aspartic acid(2-) + ADP in the intracellular. ATP:L-aspartate 4-phosphotransferase (EC 2.7.2.4), encoded by LC2W_0090 or LC2W_2302.
- H(+) + 4-phosphonato-L-aspartic acid(2-) + NADPH ⇌ L-aspartate 4-semialdehyde + NADP(+) + phosphate in the intracellular. L-Aspartate-4-semialdehyde:NADP+ oxidoreductase (phosphorylating) (EC 1.2.1.11), encoded by LC2W_0092.
- H(+) + NADH(2-) + L-aspartate 4-semialdehyde ⇌ L-homoserine zwitterion + NAD(+) in the intracellular. L-Homoserine:NAD+ oxidoreductase (EC 1.1.1.3), encoded by LC2W_2301.
- H(+) + L-aspartate 4-semialdehyde + NADPH ⇌ L-homoserine zwitterion + NADP(+) in the intracellular. L-homoserine:NADP+ oxidoreductase (EC 1.1.1.3), encoded by LC2W_2301.
- CoA + O-succinyl-L-homoserinate(1-) ⇌ L-homoserine zwitterion + succinyl-CoA(5-) in the intracellular. Succinyl-CoA:L-homoserine O-succinyltransferase (EC 2.3.1.46), encoded by LC2W_0546.
- H(+) + NADH(2-) + 3-mercaptopyruvate ⇌ NAD(+) + 3-Mercaptolactate in the intracellular. 3-Mercaptolactate:NAD+ oxidoreductase (EC 1.1.1.27), encoded by LC2W_0698 or LC2W_2698 or LC2W_2761.
- adenine + 5-S-methyl-5-thio-alpha-D-ribofuranose ⇌ 5'-S-methyl-5'-thioadenosine + H2O in the intracellular. Methylthioadenosine methylthioribohydrolase (EC 3.2.2.16, 3.2.2.9), encoded by LC2W_1460.
- H2O + L-cystathionine dizwitterion ⇌ homocysteine zwitterion + NH4(+) + pyruvate in the intracellular. L-cystathionine L-homocysteine-lyase (deaminating; pyruvate-forming) (EC 4.4.1.8), encoded by LC2W_0288 or LC2W_0401 or LC2W_0666 or LC2W_0993 or LC2W_p14.
- homocysteine zwitterion + 5-methyltetrahydropteroyltri-L-glutamate(4-) ⇌ tetrahydropteroyltri-L-glutamate(4-) + L-methionine zwitterion in the intracellular. 5-Methyltetrahydropteroyltri-L-glutamate:L-homocysteine S-methyltransferase (EC 2.1.1.14), encoded by LC2W_0688.
- H2O + ATP + L-methionine zwitterion ⇌ diphosphate(3-) + S-adenosyl-L-methionine + phosphate in the intracellular. ATP:L-methionine S-adenosyltransferase (EC 2.5.1.6), encoded by LC2W_0929.
- H(+) + S-adenosyl-L-homocysteine + L-methionine zwitterion ⇌ homocysteine zwitterion + S-adenosyl-L-methionine in the intracellular. S-Adenosyl-L-methionine:L-homocysteine S-methyltransferase (EC 2.1.1.-, 2.1.1.10), encoded by LC2W_0688.
- homocysteine zwitterion + (S)-4,5-dihydroxypentane-2,3-dione ⇌ S-(5-deoxy-D-ribos-5-yl)-L-homocysteine zwitterion in the intracellular. S-(5-deoxy-D-ribos-5-yl)-L-homocysteine homocysteine-lyase [(4S)-4,5-dihydroxypentan-2,3-dione-forming] (EC 4.4.1.21), encoded by LC2W_0843.
- adenine + S-(5-deoxy-D-ribos-5-yl)-L-homocysteine zwitterion ⇌ S-adenosyl-L-homocysteine + H2O in the intracellular. S-Adenosyl-L-homocysteine homocysteinylribohydrolase (EC 3.2.2.9), encoded by LC2W_1460.
- L-methionine zwitterion + (6S)-5,6,7,8-tetrahydrofolate ⇌ homocysteine zwitterion + 5-methyltetrahydrofolate(2-) in the intracellular. 5-Methyltetrahydrofolate:L-homocysteine S-methyltransferase (EC 2.1.1.13, 2.1.1.14), encoded by LC2W_0688.
- homocysteine zwitterion + betaine ⇌ N,N-dimethylglycine zwitterion + L-methionine zwitterion in the intracellular. Trimethylaminoacetate:L-homosysteine S-methyltransferase (EC 2.1.1.5), encoded by LC2W_0688.
- H2O + L-cystine zwitterion ⇌ NH4(+) + pyruvate + 3-disulfanyl-L-alanine zwitterion in the intracellular. L-Cystine L-Cysteine-lyase (deaminating) (EC 4.4.1.1, 4.4.1.8), encoded by LC2W_0288 or LC2W_0401 or LC2W_0666 or LC2W_0993 or LC2W_p14.
- H2O + L-cysteine zwitterion ⇌ H(+) + NH4(+) + pyruvate + hydrogen sulfide in the intracellular. L-Cysteine hydrogen-sulfide-lyase (deaminating; pyruvate-forming) (EC 4.1.99.1, 4.4.1.1, 4.4.1.8), encoded by LC2W_0288 or LC2W_0401 or LC2W_0666 or LC2W_0993 or LC2W_p14.
- acetate + L-cysteine zwitterion ⇌ O-acetyl-L-serine zwitterion + hydrogen sulfide in the intracellular. O3-acetyl-L-serine:hydrogen-sulfide 2-amino-2-carboxyethyltransferase (EC 2.5.1.47, 2.5.1.49, 2.5.1.65, 4.2.99.8), encoded by LC2W_0547 or LC2W_p15.
- CoA + O-acetyl-L-serine zwitterion ⇌ acetyl-CoA(4-) + L-serine in the intracellular. acetyl-CoA:L-serine O-acetyltransferase (EC 2.3.1.30), encoded by LC2W_p13.
- 2-aminoacrylic acid + H2O ⇌ L-serine in the intracellular. L-Serine hydro-lyase (EC 4.3.1.17), encoded by LC2W_1365 or LC2W_1366.
- H(+) + 3-sulfino-L-alanine ⇌ L-alanine zwitterion + sulfur dioxide in the intracellular. 3-Sulfino-L-alanine 4-carboxy-lyase (EC 4.1.1.12), encoded by LC2W_2934.